N-glycan degradation in Bifidobacterium longum subsp longum CMCC P0001
Subsystem of AGORA2 Bifidobacterium longum subsp longum CMCC P0001, a genome-scale metabolic model of Bifidobacterium longum subsp longum CMCC P0001, version 2.01. It holds 6 reactions and 20 genes.

1. 1-beta-Aspartyl-N-acetyl-D-glucosaminylamine L-asparaginohydrolase
   N4-(Acetyl-Beta-D-Glucosaminyl)Asparagine + H2O <=> N-acetyl-D-glucosamine + L-asparagine  (cytosol)
   Genes: WP_025221304.1

2. alpha-L-fucoside fucohydrolase
   alpha-L-Fucoside + H2O <=> L-fucose + alcohol  (cytosol)
   Genes: F778_RS0109095 or F778_RS0110190 or F778_RS0109855

3. Acylneuraminyl hydrolase
   N-acetylneuraminate + GT1b <=> GQ1 + H2O  (cytosol)
   Genes: WP_013140481.1 or WP_013140961.1 or F778_RS0107695 or F778_RS0105860

4. Acylneuraminyl hydrolase
   N-acetylneuraminate + D-galactosyl-N-acylsphingosine + H+ <=> N-Acetylneuraminyl-Galactosylceramide + H2O  (cytosol)
   Genes: F778_RS0107695 or F778_RS0105860 or WP_013140481.1 or WP_013140961.1

5. D-Galactosyl-N-acetyl-D-galactosaminyl-(N-acetylneuraminyl)-D- galactosyl-D-glucosylceramide galactohydrolase
   ganglioside GM1 + H2O <=> N-Acetyl-D-galactosaminyl-1,4-beta-N-acetylneuraminyl-2,3-alpha-D- galactosyl-1,4-beta-D-glucosylceramide + D-Galactose  (cytosol)
   Genes: WP_008782890.1 or F778_RS0105960 or WP_013140536.1 or F778_RS0110145 or F778_RS0109865 or WP_050569365.1 or F778_RS0100810 or WP_013141429.1 or F778_RS0110070 or WP_007053701.1 or F778_RS0101820

6. Galactosylglycerol galactohydrolase
   Galactosylglycerol + H2O <=> D-Galactose + Glycerol  (cytosol)
   Genes: WP_013140311.1

Genes: WP_025221304.1, F778_RS0109095, F778_RS0110190, F778_RS0109855, WP_013140481.1, WP_013140961.1, F778_RS0107695, F778_RS0105860, WP_008782890.1, F778_RS0105960, WP_013140536.1, F778_RS0110145, F778_RS0109865, WP_050569365.1, F778_RS0100810, WP_013141429.1, F778_RS0110070, WP_007053701.1, F778_RS0101820, WP_013140311.1